LC1_DRAFT (liandut/iAL1080_ModelQCer): Amino Acid Metabolism
Organism: an organism or community that the file does not name
19 reactions and 9 genes.
The model file names no subsystems; reactions are grouped by the subsystem or pathway that their identifiers have in BiGG, VMH, KEGG or MetaCyc, so a group may be only a fragment of its pathway.

- (S)-2-Acetolactate + Thiamine diphosphate ⇌ Hydroxy ethyl Thiamin diphosphate + Pyruvate in the cytosol. Acetolactate synthase (EC 2.2.1.6), encoded by EHJ94842_1.
- O-Acetyl-L-serine + Reduced thioredoxin + Thiosulfate → Acetate + L-Cysteine + Sulfite + Oxidized thioredoxin + H+ in the cytosol. O3-Acetyl-L-serine acetate-lyase (adding hydrogen sulfide), encoded by EHJ92483_1.
- Gly asn L + H2O ⇌ L-Asparagine + Glycine in the cytosol. Aminopeptidase, encoded by EHJ94223_1.
- Gly asp L + H2O ⇌ L-Aspartate + Glycine in the cytosol. Aminopeptidase, encoded by EHJ94223_1.
- Ala L asp L + H2O ⇌ L-Alanine + L-Aspartate in the cytosol. Aminopeptidase, encoded by EHJ94223_1.
- L-Alanine + H2O + NAD+ → H+ + NADH + Ammonium + Pyruvate in the cytosol. L-alanine dehydrogenase (EC 1.4.1.1), encoded by EHJ93794_1.
- H2O + H+ + Met L ala L C8H16N2O3S ⇌ L-Alanine + L-Methionine in the cytosol. Aminopeptidase, encoded by EHJ94223_1.
- Ala L glu L + H2O ⇌ L-Alanine + L-Glutamate in the cytosol. Aminopeptidase, encoded by EHJ94223_1.
- Gly glu L + H2O ⇌ L-Glutamate + Glycine in the cytosol. Aminopeptidase, encoded by EHJ94223_1.
- N2-Acetyl-L-ornithine + L-Glutamate ⇌ N-Acetyl-L-glutamate + Ornithine in the cytosol. Ornithine transacetylase (EC 2.3.1.35), encoded by EHJ91365_1.
- Carbamoyl phosphate + Ornithine ⇌ L-Citrulline + H+ + Phosphate in the cytosol. Ornithine carbamoyltransferase, encoded by EHJ92620_1.
- L-Arogenate + Oxaloacetate ⇌ L-Aspartate + Prephenate + H+ in the cytosol. L-Aspartate 2-oxoglutarate aminotransferase, encoded by EHJ91182_1.
- Gly pro L C7H12N2O3 + H2O → Glycine + H+ + L-Proline in the cytosol. Aminopeptidase, encoded by EHJ94223_1.
- H2O + Proline-histidine-glutamine tripeptide → L-Glutamate + L-Histidine + L-Proline in the cytosol. Aminopeptidase, encoded by EHJ94223_1.
- H2O + Serine-glutamine-glycine tripeptide → L-Glutamate + Glycine + L-Serine in the cytosol. Aminopeptidase, encoded by EHJ94223_1.
- L-Glutamate 5-semialdehyde + H2O + NAD+ → L-Glutamate + 2 H+ + NADH in the cytosol. PUTA3 (EC 1.2.1.88, 1.5.1.12), encoded by EHJ92181_1.
- L-Homoserine + O-Phospho-L-serine → O-Phospho-L-homoserine + L-Serine in the cytosol. Phosphoserine:homoserine phosphotransferase, encoded by EHJ91130_1.
- H2O + L-Threonine O-3-phosphate ⇌ Phosphate + L-Threonine in the cytosol. Phospho-threonine phosphatase, no gene assigned.
- O-Phospho-L-serine + L-Threonine → L-Serine + L-Threonine O-3-phosphate in the cytosol. Threonine phosphotransferase, encoded by EHJ91130_1.

Genes: EHJ94842_1, EHJ92483_1, EHJ93794_1, EHJ94223_1, EHJ91182_1, EHJ92620_1, EHJ91365_1, EHJ92181_1, EHJ91130_1